One subsystem of Path2Models BMID000000140227, a genome-scale metabolic model of Burkholderia mallei (strain NCTC 10247): 11 reactions and 18 genes.
The model assigns no subsystems; reactions are grouped by the KEGG pathway of their KEGG reaction, so a group may be only a fragment of its pathway. Arrows are two-way because the pipeline did not curate directions.

- 2-iminoacetate ⇌ glycine in the intracellular. glycine oxidase (EC 1.4.3.19), encoded by BMA10247_2780.
- L-cysteine zwitterion + [Enzyme]-cysteine ⇌ L-alanine zwitterion + [Enzyme]-S-sulfanylcysteine in the intracellular. L-cysteine:[ThiI] sulfurtransferase (EC 2.8.1.7), encoded by BMA10247_1489 or BMA10247_1715 or BMA10247_A0422 or BMA10247_A1407.
- 2-Methyl-4-amino-5-hydroxymethylpyrimidine diphosphate + ADP ⇌ ATP + 4-amino-2-methyl-5-phosphonatomethylpyrimidine(2-) in the intracellular. ATP:4-amino-2-methyl-5-phosphomethylpyrimidine phosphotransferase (EC 2.7.4.7), encoded by BMA10247_1352 or BMA10247_1862 or MetaCyc_GH97_1854_MONOMER or MetaCyc_GH97_1349_MONOMER.
- H(+) + ADP + 4-amino-2-methyl-5-phosphonatomethylpyrimidine(2-) ⇌ ATP + 4-amino-5-hydroxymethyl-2-methylpyrimidine in the intracellular. ATP:4-amino-5-hydroxymethyl-2-methylpyrimidine 5-phosphotransferase (EC 2.7.1.49), encoded by BMA10247_1352 or BMA10247_1862 or MetaCyc_GH97_1349_MONOMER.
- 4-amino-5-hydroxymethyl-2-methylpyrimidine ⇌ 5-amino-1-(5-phosphonato-D-ribosyl)imidazol-3-ium in the intracellular. R03472, encoded by BMA10247_0482.
- H(+) + 2-Methyl-4-amino-5-hydroxymethylpyrimidine diphosphate + 4-methyl-5-(2-phosphonatooxyethyl)thiazole(2-) ⇌ diphosphate(3-) + thiamine(1+) monophosphate(2-) in the intracellular. 2-methyl-4-amino-5-hydroxymethylpyrimidine-diphosphate:4-methyl-5-(2-phosphoethyl)-thiazole 2-methyl-4-aminopyridine-5-methenyltransferase (EC 2.5.1.3), encoded by BMA10247_2777 or BMA10247_A0319 or MetaCyc_GH97_3854_MONOMER or MetaCyc_GH97_2768_MONOMER.
- ATP + thiamine(1+) monophosphate(2-) ⇌ ADP + Thiamine diphosphate in the intracellular. ATP:thiamin-phosphate phosphotransferase (EC 2.7.4.16), encoded by BMA10247_3308 or MetaCyc_GH97_3294_MONOMER.
- H2O + Thiamine diphosphate ⇌ H(+) + thiamine(1+) monophosphate(2-) + phosphate in the intracellular. Thiamin diphosphate phosphohydrolase (EC 3.6.1.15), encoded by BMA10247_3308.
- H(+) + pyruvate + D-glyceraldehyde 3-phosphate ⇌ CO(2) + 1-deoxy-D-xylulose 5-phosphate(2-) in the intracellular. 1-Deoxy-D-xylulose-5-phosphate pyruvate-lyase (carboxylating) (EC 2.2.1.7), encoded by BMA10247_A0364 or MetaCyc_GH97_3899_MONOMER.
- 2-(2-carboxy-4-methylthiazol-5-yl)ethyl phosphate ⇌ (R,Z)- 2-(2-carboxy-4-methylthiazol-5(2H)-ylidene)ethyl phosphate in the intracellular. 2-(2-carboxy-4-methylthiazol-5-yl)ethyl phosphate isomerase (EC 5.3.99.10), no gene assigned.
- H(+) + ADP + 4-methyl-5-(2-phosphonatooxyethyl)thiazole(2-) ⇌ ATP + 5-(2-hydroxyethyl)-4-methylthiazole in the intracellular. ATP:4-methyl-5-(2-hydroxyethyl)-thiazole 2-phosphotransferase (EC 2.7.1.50), encoded by MetaCyc_GH97_2768_MONOMER.

Subsystem: Thiamine metabolism